One subsystem of Path2Models BMID000000140911, a genome-scale metabolic model of Haloarcula hispanica (strain ATCC 33960 / DSM 4426 / JCM 8911 / NBRC 102182 / NCIMB 2187 / VKM B-1755): 1 reaction and 1 gene.
The model assigns no subsystems; reactions are grouped by the KEGG pathway of their KEGG reaction, so a group may be only a fragment of its pathway. Arrows are two-way because the pipeline did not curate directions.

reaction | equation | compartment | EC | gene rule | PMID
undecaprenyl-diphosphate phosphohydrolase | H2O + Undecaprenyl diphosphate <=> H(+) + ditrans,octacis-undecaprenyl phosphate + phosphate | intracellular | 3.6.1.27 | MetaCyc_GIY3_472_MONOMER | -

Subsystem: Peptidoglycan biosynthesis